Cholesterol metabolism in Homo sapiens
Subsystem of ecModel_batch (SysBioChalmers/EnzymeConstrained_humanModels), a genome-scale metabolic model of Homo sapiens. It holds 66 reactions and 26 genes.

1. (No1)
   acetoacetyl-CoA [cytosol] + acetyl-CoA [cytosol] + H2O [cytosol] + 0.0066613 prot_Q01581 [extracellular] => CoA [cytosol] + H+ [cytosol] + HMG-CoA [cytosol]
   Genes: HMGCS1

2. (No1)
   (R)-5-diphosphomevalonate [cytosol] + ATP [cytosol] + 6.1728e-05 prot_P53602 [extracellular] => ADP [cytosol] + CO2 [cytosol] + isopentenyl-pPP [cytosol] + Pi [cytosol]
   Genes: MVD

3. (arm)
   dimethylallyl-PP + isopentenyl-pPP => pmet_HMR_1457  (cytosol)
   Genes: GGPS1 or FDPS

4. (No1)
   2.8935e-08 prot_O95749 [extracellular] + pmet_HMR_1457 [cytosol] => geranyl-PP [cytosol] + PPi [cytosol]
   Genes: GGPS1

5. (arm)
   geranyl-PP + isopentenyl-pPP => pmet_HMR_1460  (cytosol)
   Genes: GGPS1 or FDPS

6. (No1)
   2.8935e-08 prot_O95749 [extracellular] + pmet_HMR_1460 [cytosol] => farnesyl-PP [cytosol] + PPi [cytosol]
   Genes: GGPS1

7. (No2)
   0.00024428 prot_P14324 [extracellular] + pmet_HMR_1460 [cytosol] => farnesyl-PP [cytosol] + PPi [cytosol]
   Genes: FDPS

8. (No2)
   0.00024428 prot_P14324 [extracellular] + pmet_HMR_1457 [cytosol] => geranyl-PP [cytosol] + PPi [cytosol]
   Genes: FDPS

9. (No1)
   H+ [cytosol] + NADH [cytosol] + O2 [cytosol] + provitamin D3 [cytosol] + 0.0038052 prot_Q02318 [extracellular] => 27alpha-hydroxy-7-dehydrocholesterol [cytosol] + H2O [cytosol] + NAD+ [cytosol]
   Genes: CYP27A1

10. (No1)
   H+ [cytosol] + NADPH [cytosol] + zymosterol [cytosol] + 0.0016244 prot_Q15392 [extracellular] => cholestenol [cytosol] + NADP+ [cytosol]
   Genes: DHCR24

11. (No1)
   HMG-CoA [mitochondria] + 0.0021872 prot_P35914 [extracellular] => acetoacetate [mitochondria] + acetyl-CoA [mitochondria]
   Genes: HMGCL

12. (No1)
   acetoacetate [mitochondria] + ATP [mitochondria] + CoA [mitochondria] + 6.3371e-05 prot_Q86V21 [extracellular] => acetoacetyl-CoA [mitochondria] + AMP [mitochondria] + PPi [mitochondria]
   Genes: AACS

13. (No1)
   2 H+ [peroxisome] + HMG-CoA [peroxisome] + 2 NADPH [peroxisome] + 0.012077 prot_P04035 [extracellular] => (R)-mevalonate [peroxisome] + CoA [peroxisome] + 2 NADP+ [peroxisome]
   Genes: HMGCR

14. Mevalonate Kinase (ATP) (No1)
   (R)-mevalonate [peroxisome] + ATP [peroxisome] + 1.2684e-05 prot_Q03426 [extracellular] => ADP [peroxisome] + H+ [peroxisome] + (R)-5-phosphomevalonate [peroxisome]
   Genes: MVK

15. Phosphomevalonate Kinase (No1)
   ATP [peroxisome] + (R)-5-phosphomevalonate [peroxisome] + 8.1699e-05 prot_Q15126 [extracellular] => ADP [peroxisome] + (R)-5-diphosphomevalonate [peroxisome]
   Genes: PMVK

16. Diphosphomevalonate Decarboxylase (No1)
   ATP [peroxisome] + (R)-5-diphosphomevalonate [peroxisome] + 6.1728e-05 prot_P53602 [extracellular] => ADP [peroxisome] + CO2 [peroxisome] + isopentenyl-pPP [peroxisome] + Pi [peroxisome]
   Genes: MVD

17. Dimethylallyltranstransferase (No1)
   isopentenyl-pPP [peroxisome] + dimethylallyl-PP [peroxisome] + 0.00024428 prot_P14324 [extracellular] => PPi [peroxisome] + geranyl-PP [peroxisome]
   Genes: FDPS

18. Geranyltranstransferase (No1)
   isopentenyl-pPP [peroxisome] + geranyl-PP [peroxisome] + 0.00024428 prot_P14324 [extracellular] => PPi [peroxisome] + farnesyl-PP [peroxisome]
   Genes: FDPS

19. Isopentenyl-Diphosphate D-Isomerase (No1)
   isopentenyl-pPP [peroxisome] + 0.00052809 prot_Q13907 [extracellular] => dimethylallyl-PP [peroxisome]
   Genes: IDI1

20. Isopentenyl-Diphosphate D-Isomerase (reversible) (No1)
   dimethylallyl-PP [peroxisome] + 0.00052809 prot_Q13907 [extracellular] => isopentenyl-pPP [peroxisome]
   Genes: IDI1

21. Hydroxymethylglutaryl Coenzyme A Lyase (No1)
   HMG-CoA [peroxisome] + 0.0021872 prot_P35914 [extracellular] => acetyl-CoA [peroxisome] + acetoacetate [peroxisome]
   Genes: HMGCL

22. (reversible) (No1)
   2 acetyl-CoA [peroxisome] + 3.0864e-07 prot_Q9BWD1 [extracellular] => acetoacetyl-CoA [peroxisome] + CoA [peroxisome]
   Genes: ACAT2

23. (No1)
   acetoacetyl-CoA [peroxisome] + CoA [peroxisome] + 9.4162e-06 prot_Q9BWD1 [extracellular] => 2 acetyl-CoA [peroxisome]
   Genes: ACAT2

24. Sterol O-Acyltransferase (Acyl-Coenzyme A: Cholesterol Acyltransferase) 1 (No1)
   cholesterol [cytosol] + R Group 1 Coenzyme A [cytosol] + 2.69e-08 prot_P35610 [extracellular] => CoA [cytosol] + Cholesterol Ester [cytosol]
   Genes: SOAT1

25. Hydrolysis of 1-Gamma-Linolenoyl-Cholesterol, Cholesterol-Ester (18:3, Delta 6, 9, 12) (No1)
   H2O [lysosome] + 1-Gamma-Linolenoyl-Cholesterol, Cholesterol-Ester (18:3, Delta 6, 9, 12) [lysosome] + 6.7022e-07 prot_P38571 [extracellular] => cholesterol [lysosome] + gamma-linolenate [lysosome] + H+ [lysosome]
   Genes: LIPA

26. Hydrolysis of 1-Linoleoyl-Cholesterol, Cholesterol-Ester (18:2, Delta 9, 12) (No1)
   H2O [lysosome] + 1-Linoleoyl-Cholesterol, Cholesterol-Ester (18:2, Delta 9, 12) [lysosome] + 6.7022e-07 prot_P38571 [extracellular] => cholesterol [lysosome] + H+ [lysosome] + linoleate [lysosome]
   Genes: LIPA

27. Hydrolysis of 1-Vaccenoyl-Cholesterol, Cholesterol-Ester (18:1, Delta 11) (No1)
   H2O [lysosome] + 1-Vaccenoyl-Cholesterol, Cholesterol-Ester (18:1, Delta 11) [lysosome] + 6.7022e-07 prot_P38571 [extracellular] => cholesterol [lysosome] + cis-vaccenic acid [lysosome] + H+ [lysosome]
   Genes: LIPA

28. Hydrolysis of 1-Timnodnoyl-Cholesterol, Cholesterol-Ester (20:5, Delta 5, 8, 11, 14, 17) (No1)
   H2O [lysosome] + 1-Timnodnoyl-Cholesterol, Cholesterol-Ester (20:5, Delta 5,8,11,14,17) [lysosome] + 6.7022e-07 prot_P38571 [extracellular] => cholesterol [lysosome] + EPA [lysosome] + H+ [lysosome]
   Genes: LIPA

29. Hydrolysis of Cholesteryl Arachidonate, Cholesterol-Ester (20:4, Delta 5, 8, 11, 14) (No1)
   H2O [lysosome] + Cholesteryl Arachidonate, Cholesterol-Ester (20:4, Delta 5,8,11,14) [lysosome] + 6.7022e-07 prot_P38571 [extracellular] => arachidonate [lysosome] + cholesterol [lysosome] + H+ [lysosome]
   Genes: LIPA

30. Hydrolysis of Cholesteryl Docosahexanoate, Cholesterol-Ester (22:6, Delta 4, 7, 10, 13, 16, 19) (No1)
   H2O [lysosome] + Cholesteryl Docosahexanoate, Cholesterol-Ester (22:6, Delta 4,7,10,13,16,19) [lysosome] + 6.7022e-07 prot_P38571 [extracellular] => cholesterol [lysosome] + DHA [lysosome] + H+ [lysosome]
   Genes: LIPA

31. C-14 Sterol Reductase (No1)
   H+ [endoplasmic reticulum] + NADPH [endoplasmic reticulum] + 4,4-dimethyl-5alpha-cholesta-8,14,24-trien-3beta-ol [endoplasmic reticulum] + 0.00429 prot_O76062 [extracellular] => NADP+ [endoplasmic reticulum] + 14-demethyllanosterol [endoplasmic reticulum]
   Genes: TM7SF2

32. C-4 Sterol Methyl Oxidase (4, 4-Dimethylzymosterol) (No1)
   3 H+ [endoplasmic reticulum] + 3 NADPH [endoplasmic reticulum] + 3 O2 [endoplasmic reticulum] + 14-demethyllanosterol [endoplasmic reticulum] + 3.5311e-05 prot_Q15800 [extracellular] => 4 H2O [endoplasmic reticulum] + 3 NADP+ [endoplasmic reticulum] + 4alpha-carboxy-4beta-methyl-5alpha-cholesta-8,24-dien-3beta-ol [endoplasmic reticulum]
   Genes: MSMO1

33. C-3 Sterol Dehydrogenase (4-Methylzymosterol) (No1)
   NADP+ [endoplasmic reticulum] + 4alpha-carboxy-4beta-methyl-5alpha-cholesta-8,24-dien-3beta-ol [endoplasmic reticulum] + 1.1067e-06 prot_Q15738 [extracellular] => CO2 [endoplasmic reticulum] + H+ [endoplasmic reticulum] + NADPH [endoplasmic reticulum] + 3-keto-4-methylzymosterol [endoplasmic reticulum]
   Genes: NSDHL

34. C-4 Methyl Sterol Oxidase (No1)
   NADP+ [endoplasmic reticulum] + O2 [endoplasmic reticulum] + 3-keto-4-methylzymosterol [endoplasmic reticulum] + 1.1067e-06 prot_Q15738 [extracellular] => CO2 [endoplasmic reticulum] + H+ [endoplasmic reticulum] + NADPH [endoplasmic reticulum] + Zymosterol Intermediate 2 [endoplasmic reticulum]
   Genes: NSDHL

35. C-3 Sterol Keto Reductase (Zymosterol) (No1)
   H+ [endoplasmic reticulum] + NADPH [endoplasmic reticulum] + Zymosterol Intermediate 2 [endoplasmic reticulum] + 1.4172e-06 prot_P51659 [extracellular] => NADP+ [endoplasmic reticulum] + zymosterol [endoplasmic reticulum]
   Genes: HSD17B4

36. 3-Beta-Hydroxysteroid-Delta (8), Delta (7)-Isomerase (No1)
   zymosterol [endoplasmic reticulum] + 0.00065669 prot_Q15125 [extracellular] => 5alpha-cholesta-7,24-dien-3beta-ol [endoplasmic reticulum]
   Genes: EBP

37. Lathosterol Oxidase (No1)
   H+ [endoplasmic reticulum] + NADPH [endoplasmic reticulum] + O2 [endoplasmic reticulum] + 5alpha-cholesta-7,24-dien-3beta-ol [endoplasmic reticulum] + 0.00079365 prot_O75845 [extracellular] => 2 H2O [endoplasmic reticulum] + NADP+ [endoplasmic reticulum] + 7-dehydrodesmosterol [endoplasmic reticulum]
   Genes: SC5D

38. 7-Dehydrocholesterol Reductase (No1)
   H+ [endoplasmic reticulum] + NADPH [endoplasmic reticulum] + 7-dehydrodesmosterol [endoplasmic reticulum] + 0.50547 prot_Q9UBM7 [extracellular] => NADP+ [endoplasmic reticulum] + desmosterol [endoplasmic reticulum]
   Genes: DHCR7

39. 24-Dehydrocholesterol Reductase [Precursor] (No1)
   FADH2 [endoplasmic reticulum] + desmosterol [endoplasmic reticulum] + 2.9301e-06 prot_Q15392 [extracellular] => cholesterol [endoplasmic reticulum] + FAD [endoplasmic reticulum]
   Genes: DHCR24

40. Desmosterol Reductase (No1)
   H+ [endoplasmic reticulum] + NADPH [endoplasmic reticulum] + desmosterol [endoplasmic reticulum] + 0.0016244 prot_Q15392 [extracellular] => cholesterol [endoplasmic reticulum] + NADP+ [endoplasmic reticulum]
   Genes: DHCR24

41. Lanosterol D24-Reductase (reversible) (No1)
   H+ [endoplasmic reticulum] + NADPH [endoplasmic reticulum] + 5alpha-cholesta-7,24-dien-3beta-ol [endoplasmic reticulum] + 0.0016244 prot_Q15392 [extracellular] => NADP+ [endoplasmic reticulum] + lathosterol [endoplasmic reticulum]
   Genes: DHCR24

42. Lathosterol Oxidase (No1)
   H+ [endoplasmic reticulum] + NADPH [endoplasmic reticulum] + O2 [endoplasmic reticulum] + lathosterol [endoplasmic reticulum] + 0.00079365 prot_O75845 [extracellular] => 2 H2O [endoplasmic reticulum] + NADP+ [endoplasmic reticulum] + provitamin D3 [endoplasmic reticulum]
   Genes: SC5D

43. 7-Dehydrocholesterol Reductase (No1)
   H+ [endoplasmic reticulum] + NADPH [endoplasmic reticulum] + provitamin D3 [endoplasmic reticulum] + 0.50547 prot_Q9UBM7 [extracellular] => cholesterol [endoplasmic reticulum] + NADP+ [endoplasmic reticulum]
   Genes: DHCR7

44. Lanosterol D24-Reductase (No1)
   NADP+ [endoplasmic reticulum] + lathosterol [endoplasmic reticulum] + 2.9301e-06 prot_Q15392 [extracellular] => H+ [endoplasmic reticulum] + NADPH [endoplasmic reticulum] + 5alpha-cholesta-7,24-dien-3beta-ol [endoplasmic reticulum]
   Genes: DHCR24

45. 5Alpha-Cholest-7-En-3Beta-Ol Delta7-Delta8-Isomerase (No1)
   lathosterol [endoplasmic reticulum] + 0.00065669 prot_Q15125 [extracellular] => cholestenol [endoplasmic reticulum]
   Genes: EBP

46. 3-Beta-Hydroxysteroid-Delta (8), Delta (7)-Isomerase (No1)
   cholestenol [endoplasmic reticulum] + 0.00065669 prot_Q15125 [extracellular] => lathosterol [endoplasmic reticulum]
   Genes: EBP

47. Delta24-Sterol Reductase (reversible) (No1)
   NADP+ [endoplasmic reticulum] + cholestenol [endoplasmic reticulum] + 2.9301e-06 prot_Q15392 [extracellular] => H+ [endoplasmic reticulum] + NADPH [endoplasmic reticulum] + zymosterol [endoplasmic reticulum]
   Genes: DHCR24

48. Delta24-Sterol Reductase (No1)
   H+ [endoplasmic reticulum] + NADPH [endoplasmic reticulum] + zymosterol [endoplasmic reticulum] + 0.0016244 prot_Q15392 [extracellular] => NADP+ [endoplasmic reticulum] + cholestenol [endoplasmic reticulum]
   Genes: DHCR24

49. 5Alpha-Cholest-7-En-3Beta-Ol Delta7-Delta8-Isomerase (reversible) (No1)
   cholestenol [endoplasmic reticulum] + 0.00065669 prot_Q15125 [extracellular] => lathosterol [endoplasmic reticulum]
   Genes: EBP

50. C-4 Methyl Sterol Oxidase (arm)
   NAD+ + O2 + 3-keto-4-methylzymosterol => pmet_C4STMO2r  (endoplasmic reticulum)
   Genes: MSMO1 or NSDHL

51. C-4 Methyl Sterol Oxidase (No1)
   1.7147e-05 prot_Q15800 [extracellular] + pmet_C4STMO2r [endoplasmic reticulum] => CO2 [endoplasmic reticulum] + H+ [endoplasmic reticulum] + NADH [endoplasmic reticulum] + Zymosterol Intermediate 2 [endoplasmic reticulum]
   Genes: MSMO1

52. C-4 Methyl Sterol Oxidase (No2)
   1.5288e-07 prot_Q15738 [extracellular] + pmet_C4STMO2r [endoplasmic reticulum] => CO2 [endoplasmic reticulum] + H+ [endoplasmic reticulum] + NADH [endoplasmic reticulum] + Zymosterol Intermediate 2 [endoplasmic reticulum]
   Genes: NSDHL

53. C-3 Sterol Dehydrogenase (4-Methylzymosterol) (No1)
   NAD+ [endoplasmic reticulum] + 4alpha-carboxy-4beta-methyl-5alpha-cholesta-8,24-dien-3beta-ol [endoplasmic reticulum] + 1.5288e-07 prot_Q15738 [extracellular] => CO2 [endoplasmic reticulum] + H+ [endoplasmic reticulum] + NADH [endoplasmic reticulum] + 3-keto-4-methylzymosterol [endoplasmic reticulum]
   Genes: NSDHL

54. 4, 4-Dimethyl-5A-Cholesta-8, 24-Dien-3B-Ol:NADP+ D14-Oxidoreductase (No1)
   NADP+ [endoplasmic reticulum] + 14-demethyllanosterol [endoplasmic reticulum] + 0.00429 prot_O76062 [extracellular] => H+ [endoplasmic reticulum] + NADPH [endoplasmic reticulum] + 4,4-dimethyl-5alpha-cholesta-8,14,24-trien-3beta-ol [endoplasmic reticulum]
   Genes: TM7SF2

55. 4, 4-Dimethyl-5A-Cholesta-8, 24-Dien-3B-Ol:NADP+ D14-Oxidoreductase (reversible) (No1)
   H+ [endoplasmic reticulum] + NADPH [endoplasmic reticulum] + 4,4-dimethyl-5alpha-cholesta-8,14,24-trien-3beta-ol [endoplasmic reticulum] + 0.00429 prot_O76062 [extracellular] => NADP+ [endoplasmic reticulum] + 14-demethyllanosterol [endoplasmic reticulum]
   Genes: TM7SF2

56. Lanosterol, NADPH:Oxygen Oxidoreductase (14-Methyl Cleaving) (reversible) (No1)
   formate [endoplasmic reticulum] + 4 H2O [endoplasmic reticulum] + 3 NADP+ [endoplasmic reticulum] + 4,4-dimethyl-5alpha-cholesta-8,14,24-trien-3beta-ol [endoplasmic reticulum] + 0.044092 prot_Q16850 [extracellular] => 2 H+ [endoplasmic reticulum] + 3 NADPH [endoplasmic reticulum] + 3 O2 [endoplasmic reticulum] + lanosterol [endoplasmic reticulum]
   Genes: CYP51A1

57. Lanosterol, NADPH:Oxygen Oxidoreductase (14-Methyl Cleaving) (No1)
   2 H+ [endoplasmic reticulum] + 3 NADPH [endoplasmic reticulum] + 3 O2 [endoplasmic reticulum] + lanosterol [endoplasmic reticulum] + 0.044092 prot_Q16850 [extracellular] => formate [endoplasmic reticulum] + 4 H2O [endoplasmic reticulum] + 3 NADP+ [endoplasmic reticulum] + 4,4-dimethyl-5alpha-cholesta-8,14,24-trien-3beta-ol [endoplasmic reticulum]
   Genes: CYP51A1

58. Lanosterol Synthase (No1)
   squalene 2,3-oxide [endoplasmic reticulum] + 6.8144e-05 prot_P48449 [extracellular] => lanosterol [endoplasmic reticulum]
   Genes: LSS

59. Squalene Epoxidase, Endoplasmic Reticular (NADP) (No1)
   H+ [endoplasmic reticulum] + NADPH [endoplasmic reticulum] + O2 [endoplasmic reticulum] + squalene [endoplasmic reticulum] + 0.015179 prot_Q14534 [extracellular] => H2O [endoplasmic reticulum] + NADP+ [endoplasmic reticulum] + squalene 2,3-oxide [endoplasmic reticulum]
   Genes: SQLE

60. Squalene Synthase (No1)
   H+ [endoplasmic reticulum] + NADPH [endoplasmic reticulum] + 2 farnesyl-PP [endoplasmic reticulum] + 0.00058113 prot_P37268 [extracellular] => NADP+ [endoplasmic reticulum] + 2 PPi [endoplasmic reticulum] + squalene [endoplasmic reticulum]
   Genes: FDFT1

61. Presqualene Diphosphate:Farnesyl-Diphosphate Farnesyltransferase (reversible) (No1)
   NADP+ [endoplasmic reticulum] + PPi [endoplasmic reticulum] + squalene [endoplasmic reticulum] + 8.4175e-05 prot_P37268 [extracellular] => H+ [endoplasmic reticulum] + NADPH [endoplasmic reticulum] + presqualene-PP [endoplasmic reticulum]
   Genes: FDFT1

62. Presqualene Diphosphate:Farnesyl-Diphosphate Farnesyltransferase (No1)
   H+ [endoplasmic reticulum] + NADPH [endoplasmic reticulum] + presqualene-PP [endoplasmic reticulum] + 0.00058113 prot_P37268 [extracellular] => NADP+ [endoplasmic reticulum] + PPi [endoplasmic reticulum] + squalene [endoplasmic reticulum]
   Genes: FDFT1

63. Farnesyl-Diphosphate:Farnesyl-Diphosphate Farnesyltransferase (reversible) (No1)
   PPi [endoplasmic reticulum] + presqualene-PP [endoplasmic reticulum] + 8.4175e-05 prot_P37268 [extracellular] => 2 farnesyl-PP [endoplasmic reticulum]
   Genes: FDFT1

64. Farnesyl-Diphosphate:Farnesyl-Diphosphate Farnesyltransferase (No1)
   2 farnesyl-PP [endoplasmic reticulum] + 8.4175e-05 prot_P37268 [extracellular] => PPi [endoplasmic reticulum] + presqualene-PP [endoplasmic reticulum]
   Genes: FDFT1

65. Delta14-Sterol Reductase (No1)
   H+ [cytosol] + NADPH [cytosol] + 4,4-Dimethylcholesta-8(9),14-Dien-3Beta-Ol [cytosol] + 0.00429 prot_O76062 [extracellular] => 4,4-dimethyl-5alpha-cholesta-8-en-3-beta-ol [cytosol] + NADP+ [cytosol]
   Genes: TM7SF2

66. Delta14-Sterol Reductase (reversible) (No1)
   4,4-dimethyl-5alpha-cholesta-8-en-3-beta-ol [cytosol] + NADP+ [cytosol] + 0.00429 prot_O76062 [extracellular] => H+ [cytosol] + NADPH [cytosol] + 4,4-Dimethylcholesta-8(9),14-Dien-3Beta-Ol [cytosol]
   Genes: TM7SF2

Genes: HMGCS1, MVD, GGPS1, FDPS, CYP27A1, DHCR24, AACS, HMGCL, ACAT2, HMGCR, TM7SF2, NSDHL, HSD17B4, MSMO1, DHCR7, EBP, IDI1, LSS, SC5D, MVK, PMVK, SOAT1, SQLE, FDFT1, CYP51A1, LIPA